Model Exported from COBRA Toolbox (emilpaulitz/PCM): diacylglycerol synthesis, chloroplast
Organism: Arabidopsis thaliana
3 reactions.

1. phosphatic acid phosphatase, EC 3.1.3.4
   H2O, water [chloroplast] + [GP1001] PA(16:0/16:0) [chloroplastMembrane] → Orthophosphate [chloroplast] + [GL0201] DG(16:0/16:0) [chloroplastMembrane]
   Evidence: PMID 17652095

2. phosphatic acid phosphatase, EC 3.1.3.4
   H2O, water [chloroplast] + [GP1001] PA(16:0/18:2(9Z,12Z)), eukaryotic [chloroplastMembrane] → Orthophosphate [chloroplast] + [GL0201] DG(16:0/18:2(9Z,12Z)), eukaryotic [chloroplastMembrane]
   Evidence: PMID 17652095

3. phosphatic acid phosphatase, EC 3.1.3.4
   H2O, water [chloroplast] + [GP1001] PA(18:2(9Z,12Z)/18:2(9Z,12Z)) [chloroplastMembrane] → Orthophosphate [chloroplast] + [GL0201] DG(18:2(9Z,12Z)/18:2(9Z,12Z)) [chloroplastMembrane]
   Evidence: PMID 17652095